AGORA2 Escherichia coli KTE233: Transport, periplasmatic (part 5 of 6)
Organism: Escherichia coli KTE233
1157 reactions.

- D-Mannitol [periplasm] + Phosphoenolpyruvate [cytosol] → D-Mannitol 1-phosphate [cytosol] + Pyruvate [cytosol]. mannitol transport via PEP:Pyr PTS, periplasmatic, no gene assigned.
- 3-(n-Morpholino)Propanesulfonic Acid [extracellular space] ⇌ 3-(n-Morpholino)Propanesulfonic Acid [periplasm]. 3-(n-Morpholino)Propanesulfonic Acid diffusion extracellular to periplasm, no gene assigned.
- ATP [cytosol] + H2O [cytosol] + 3-(n-Morpholino)Propanesulfonic Acid [periplasm] → ADP [cytosol] + H+ [cytosol] + 3-(n-Morpholino)Propanesulfonic Acid [cytosol] + phosphate [cytosol]. MOPS transport via ABC system, periplasmatic, no gene assigned.
- Menaquinone 7 [cytosol] → Menaquinone 7 [periplasm]. Menaquinone 7 secretion, periplasmatic, no gene assigned.
- Menaquinone 7 [extracellular space] ⇌ Menaquinone 7 [periplasm]. Menaquinone 7 diffusion extracellular to periplasm, no gene assigned.
- Morphine 3-Glucuronide [extracellular space] ⇌ Morphine 3-Glucuronide [periplasm]. Morphine 3-Glucuronide diffusion extracellular to periplasm, no gene assigned.
- H+ [periplasm] + Morphine 3-Glucuronide [periplasm] → H+ [cytosol] + Morphine 3-Glucuronide [cytosol]. Glucuronate transport in via proton symport Morphine 3-Glucuronide, periplasmatic, no gene assigned.
- Morphine 6-Glucuronide [extracellular space] ⇌ Morphine 6-Glucuronide [periplasm]. Morphine 6-Glucuronide diffusion extracellular to periplasm, no gene assigned.
- H+ [periplasm] + Morphine 6-Glucuronide [periplasm] → H+ [cytosol] + Morphine 6-Glucuronide [cytosol]. Glucuronate transport in via proton symport Morphine 6-Glucuronide, periplasmatic, no gene assigned.
- Morphine [cytosol] → Morphine [periplasm]. beta-glucuronidase reaction product export Morphine, periplasmatic, no gene assigned.
- Morphine [extracellular space] ⇌ Morphine [periplasm]. Morphine diffusion extracellular to periplasm, no gene assigned.
- methanesulfonate [extracellular space] ⇌ methanesulfonate [periplasm]. methanesulfonate diffusion extracellular to periplasm, no gene assigned.
- ATP [cytosol] + H2O [cytosol] + methanesulfonate [periplasm] → ADP [cytosol] + H+ [cytosol] + methanesulfonate [cytosol] + phosphate [cytosol]. methanesulfonate transport via ABC system (periplasm), periplasmatic, no gene assigned.
- 5-Methyltetrahydrofolate [cytosol] → 5-Methyltetrahydrofolate [periplasm]. Transport of Thf, Extracellular , periplasmatic, no gene assigned.
- Metronidazole Beta-D-Glucuronide [extracellular space] ⇌ Metronidazole Beta-D-Glucuronide [periplasm]. Metronidazole Beta-D-Glucuronide diffusion extracellular to periplasm, no gene assigned.
- H+ [periplasm] + Metronidazole Beta-D-Glucuronide [periplasm] → H+ [cytosol] + Metronidazole Beta-D-Glucuronide [cytosol]. Glucuronate transport in via proton symport Metronidazole Beta-D-Glucuronide, periplasmatic, no gene assigned.
- Metronidazole [cytosol] → Metronidazole [periplasm]. beta-glucuronidase reaction product export Metronidazole, periplasmatic, no gene assigned.
- Metronidazole [extracellular space] ⇌ Metronidazole [periplasm]. Metronidazole diffusion extracellular to periplasm, no gene assigned.
- Sodium [extracellular space] ⇌ Sodium [periplasm]. Sodium diffusion extracellular to periplasm, no gene assigned.
- H+ [cytosol] + Nicotinate [cytosol] ⇌ H+ [periplasm] + Nicotinate [periplasm]. Nicotinic acid transport by proton symport reversible, periplasmatic, no gene assigned.
- Nicotinate [extracellular space] ⇌ Nicotinate [periplasm]. Nicotinate diffusion extracellular to periplasm, no gene assigned.
- H+ [periplasm] + Sodium [cytosol] ⇌ H+ [cytosol] + Sodium [periplasm]. Sodium Proton Antiporter (H:Na Is 1:1), periplasmatic, no gene assigned.
- H+ [cytosol] + Nicotinamide [cytosol] ⇌ H+ [periplasm] + Nicotinamide [periplasm]. Nicotinamide transport by proton symport reversible, periplasmatic, no gene assigned.
- Nicotinamide [extracellular space] ⇌ Nicotinamide [periplasm]. Nicotinamide diffusion extracellular to periplasm, no gene assigned.
- Nitrosochloramphenicol [extracellular space] ⇌ Nitrosochloramphenicol [periplasm]. Nitrosochloramphenicol diffusion extracellular to periplasm, no gene assigned.
- Ammonium [periplasm] ⇌ Ammonium [cytosol]. Transport of Ammonium ion, periplasmatic, no gene assigned.
- Ammonium [extracellular space] ⇌ Ammonium [periplasm]. Ammonium diffusion extracellular to periplasm, no gene assigned.
- NMN [extracellular space] ⇌ NMN [periplasm]. NMN diffusion extracellular to periplasm, no gene assigned.
- NMN [periplasm] → NMN [cytosol]. NMN permease, periplasmatic, no gene assigned.
- Nitrite [extracellular space] ⇌ Nitrite [periplasm]. Nitrite diffusion extracellular to periplasm, no gene assigned.
- H+ [periplasm] + Nitrite [periplasm] → H+ [cytosol] + Nitrite [cytosol]. nitrite transport in via proton symport, irreversible, periplasmatic, no gene assigned.
- Nitrite [cytosol] + Nitrate [periplasm] → Nitrite [periplasm] + Nitrate [cytosol]. nitrate transport in via nitrite antiport, periplasmatic, no gene assigned.
- Nitrate [extracellular space] ⇌ Nitrate [periplasm]. Nitrate diffusion extracellular to periplasm, no gene assigned.
- ATP [cytosol] + H2O [cytosol] + Nitrate [periplasm] → ADP [cytosol] + H+ [cytosol] + Nitrate [cytosol] + phosphate [cytosol]. nitrate transport via ABC system, periplasmatic (EC 3.6.3.26), no gene assigned.
- H+ [periplasm] + Nitrate [periplasm] → H+ [cytosol] + Nitrate [cytosol]. nitrate transport in via proton symport, periplasmatic, no gene assigned.
- Nisoldipine (M5) Glucuronide [extracellular space] ⇌ Nisoldipine (M5) Glucuronide [periplasm]. Nisoldipine (M5) Glucuronide diffusion extracellular to periplasm, no gene assigned.
- H+ [periplasm] + Nisoldipine (M5) Glucuronide [periplasm] → H+ [cytosol] + Nisoldipine (M5) Glucuronide [cytosol]. Glucuronate transport in via proton symport Nisoldipine (M5) Glucuronide, periplasmatic, no gene assigned.
- Nisoldipine (M5) [cytosol] → Nisoldipine (M5) [periplasm]. beta-glucuronidase reaction product export Nisoldipine (M5), periplasmatic, no gene assigned.
- Nisoldipine (M5) [extracellular space] ⇌ Nisoldipine (M5) [periplasm]. Nisoldipine (M5) diffusion extracellular to periplasm, no gene assigned.
- Norverapamil Glucuronide [extracellular space] ⇌ Norverapamil Glucuronide [periplasm]. Norverapamil Glucuronide diffusion extracellular to periplasm, no gene assigned.
- H+ [periplasm] + Norverapamil Glucuronide [periplasm] → H+ [cytosol] + Norverapamil Glucuronide [cytosol]. Glucuronate transport in via proton symport Norverapamil Glucuronide, periplasmatic, no gene assigned.
- Norverapamil [extracellular space] ⇌ Norverapamil [periplasm]. Norverapamil diffusion extracellular to periplasm, no gene assigned.
- Nitrazepam, Benzalin, Neozepam [extracellular space] ⇌ Nitrazepam, Benzalin, Neozepam [periplasm]. Nitrazepam, Benzalin, Neozepam diffusion extracellular to periplasm, no gene assigned.
- N-Hydroxylated Phenacetin Glucuronide [extracellular space] ⇌ N-Hydroxylated Phenacetin Glucuronide [periplasm]. N-Hydroxylated Phenacetin Glucuronide diffusion extracellular to periplasm, no gene assigned.
- N-Hydroxylated Phenacetin Glucuronide [periplasm] + H+ [periplasm] → N-Hydroxylated Phenacetin Glucuronide [cytosol] + H+ [cytosol]. Glucuronate transport in via proton symport N-Hydroxylated Phenacetin Glucuronide, periplasmatic, no gene assigned.
- N-Hydroxylated Phenacetin [cytosol] → N-Hydroxylated Phenacetin [periplasm]. beta-glucuronidase reaction product export N-Hydroxylated Phenacetin, periplasmatic, no gene assigned.
- N-Hydroxylated Phenacetin [extracellular space] ⇌ N-Hydroxylated Phenacetin [periplasm]. N-Hydroxylated Phenacetin diffusion extracellular to periplasm, no gene assigned.
- O2 [periplasm] → O2 [cytosol]. O2 transport in via diffusion, periplasmatic, no gene assigned.
- O2 [extracellular space] ⇌ O2 [periplasm]. O2 diffusion extracellular to periplasm, no gene assigned.
- octadecanoate (n-C18:0) [extracellular space] ⇌ octadecanoate (n-C18:0) [periplasm]. octadecanoate (n-C18:0) diffusion extracellular to periplasm, no gene assigned.
- H+ [periplasm] + octadecanoate (n-C18:0) [periplasm] → H+ [cytosol] + octadecanoate (n-C18:0) [cytosol]. Octadecanoate transport via proton symport, periplasmatic, no gene assigned.
- O-Desmethylepigalantamine Glucuronide [extracellular space] ⇌ O-Desmethylepigalantamine Glucuronide [periplasm]. O-Desmethylepigalantamine Glucuronide diffusion extracellular to periplasm, no gene assigned.
- H+ [periplasm] + O-Desmethylepigalantamine Glucuronide [periplasm] → H+ [cytosol] + O-Desmethylepigalantamine Glucuronide [cytosol]. Glucuronate transport in via proton symport O-Desmethylepigalantamine Glucuronide, periplasmatic, no gene assigned.
- O-Desmethylepigalantamine [cytosol] → O-Desmethylepigalantamine [periplasm]. beta-glucuronidase reaction product export O-Desmethylepigalantamine, periplasmatic, no gene assigned.
- O-Desmethylepigalantamine [extracellular space] ⇌ O-Desmethylepigalantamine [periplasm]. O-Desmethylepigalantamine diffusion extracellular to periplasm, no gene assigned.
- O-Desmethylgalantamine Glucuronide [extracellular space] ⇌ O-Desmethylgalantamine Glucuronide [periplasm]. O-Desmethylgalantamine Glucuronide diffusion extracellular to periplasm, no gene assigned.
- H+ [periplasm] + O-Desmethylgalantamine Glucuronide [periplasm] → H+ [cytosol] + O-Desmethylgalantamine Glucuronide [cytosol]. Glucuronate transport in via proton symport O-Desmethylgalantamine Glucuronide, periplasmatic, no gene assigned.
- O-Desmethylgalantamine [cytosol] → O-Desmethylgalantamine [periplasm]. beta-glucuronidase reaction product export O-Desmethylgalantamine, periplasmatic, no gene assigned.
- O-Desmethylgalantamine [extracellular space] ⇌ O-Desmethylgalantamine [periplasm]. O-Desmethylgalantamine diffusion extracellular to periplasm, no gene assigned.
- Etravarine Monohydroxylated Glucuronide (M7) [extracellular space] ⇌ Etravarine Monohydroxylated Glucuronide (M7) [periplasm]. Etravarine Monohydroxylated Glucuronide (M7) diffusion extracellular to periplasm, no gene assigned.
- H+ [periplasm] + Etravarine Monohydroxylated Glucuronide (M7) [periplasm] → H+ [cytosol] + Etravarine Monohydroxylated Glucuronide (M7) [cytosol]. Glucuronate transport in via proton symport Etravarine Monohydroxylated Glucuronide (M7), periplasmatic, no gene assigned.
- Etravarine Monohydroxylated (M1, M2, M3) [cytosol] → Etravarine Monohydroxylated (M1, M2, M3) [periplasm]. beta-glucuronidase reaction product export Etravarine Monohydroxylated (M1  M2  M3), periplasmatic, no gene assigned.
- Etravarine Monohydroxylated (M1, M2, M3) [extracellular space] ⇌ Etravarine Monohydroxylated (M1, M2, M3) [periplasm]. Etravarine Monohydroxylated (M1, M2, M3) diffusion extracellular to periplasm, no gene assigned.
- Phenobarbital O-Glucuronide [extracellular space] ⇌ Phenobarbital O-Glucuronide [periplasm]. Phenobarbital O-Glucuronide diffusion extracellular to periplasm, no gene assigned.
- H+ [periplasm] + Phenobarbital O-Glucuronide [periplasm] → H+ [cytosol] + Phenobarbital O-Glucuronide [cytosol]. Glucuronate transport in via proton symport Phenobarbital O-Glucuronide, periplasmatic, no gene assigned.
- P-Hydroxyphenobarbital [cytosol] → P-Hydroxyphenobarbital [periplasm]. beta-glucuronidase reaction product export P-Hydroxyphenobarbital, periplasmatic, no gene assigned.
- P-Hydroxyphenobarbital [extracellular space] ⇌ P-Hydroxyphenobarbital [periplasm]. P-Hydroxyphenobarbital diffusion extracellular to periplasm, no gene assigned.
- oxalate(2-) [cytosol] → oxalate(2-) [periplasm]. Oxalate secretion by diffusion, periplasmatic, no gene assigned.
- oxalate(2-) [extracellular space] ⇌ oxalate(2-) [periplasm]. oxalate(2-) diffusion extracellular to periplasm, no gene assigned.
- phenylacetate [extracellular space] ⇌ phenylacetate [periplasm]. phenylacetate diffusion extracellular to periplasm, no gene assigned.
- H+ [periplasm] + phenylacetate [periplasm] ⇌ H+ [cytosol] + phenylacetate [cytosol]. phenylacetate transport in via proton symporter, periplasmatic, no gene assigned.
- Lead [extracellular space] ⇌ Lead [periplasm]. Lead diffusion extracellular to periplasm, no gene assigned.
- ATP [cytosol] + H2O [cytosol] + Lead [cytosol] → ADP [cytosol] + H+ [cytosol] + Lead [periplasm] + phosphate [cytosol]. Lead (Pb+2) ABC transporter, periplasmatic, no gene assigned.
- p-Cresol [extracellular space] ⇌ p-Cresol [periplasm]. p-Cresol diffusion extracellular to periplasm, no gene assigned.
- H+ [periplasm] + p-Cresol [periplasm] ⇌ H+ [cytosol] + p-Cresol [cytosol]. p-cresol transport via proton symport, periplasmatic, no gene assigned.
- Protoheme [extracellular space] ⇌ Protoheme [periplasm]. Protoheme diffusion extracellular to periplasm, no gene assigned.
- ATP [cytosol] + H2O [cytosol] + Protoheme [periplasm] → ADP [cytosol] + H+ [cytosol] + Protoheme [cytosol] + phosphate [cytosol]. Heme transport via ABC system, periplasmatic, no gene assigned.
- L-phenylalanine [extracellular space] ⇌ L-phenylalanine [periplasm]. L-phenylalanine diffusion extracellular to periplasm, no gene assigned.
- H+ [periplasm] + L-phenylalanine [periplasm] → H+ [cytosol] + L-phenylalanine [cytosol]. L-phenylalanine transport via proton symport, periplasmatic, no gene assigned.
- L-phenylalanine [periplasm] ⇌ L-phenylalanine [cytosol]. Transport of L-Phenylalanine  via Diffusion, periplasmatic, no gene assigned.
- 3-(3-Hydroxyphenyl)Propionate Glucuronide [extracellular space] ⇌ 3-(3-Hydroxyphenyl)Propionate Glucuronide [periplasm]. 3-(3-Hydroxyphenyl)Propionate Glucuronide diffusion extracellular to periplasm, no gene assigned.
- H+ [periplasm] + 3-(3-Hydroxyphenyl)Propionate Glucuronide [periplasm] → H+ [cytosol] + 3-(3-Hydroxyphenyl)Propionate Glucuronide [cytosol]. Glucuronate transport in via proton symport 3-(3-Hydroxyphenyl)Propionate Glucuronide, periplasmatic, no gene assigned.
- p-hydroxyphenylpropionic acid [cytosol] → p-hydroxyphenylpropionic acid [periplasm]. beta-glucuronidase reaction product export 3-(3-hydroxyphenyl)propionate, periplasmatic, no gene assigned.
- p-hydroxyphenylpropionic acid [extracellular space] ⇌ p-hydroxyphenylpropionic acid [periplasm]. p-hydroxyphenylpropionic acid diffusion extracellular to periplasm, no gene assigned.
- Phenacetin Glucuronide [extracellular space] ⇌ Phenacetin Glucuronide [periplasm]. Phenacetin Glucuronide diffusion extracellular to periplasm, no gene assigned.
- H+ [periplasm] + Phenacetin Glucuronide [periplasm] → H+ [cytosol] + Phenacetin Glucuronide [cytosol]. Glucuronate transport in via proton symport Phenacetin Glucuronide, periplasmatic, no gene assigned.
- Pimelate [extracellular space] ⇌ Pimelate [periplasm]. Pimelate diffusion extracellular to periplasm, no gene assigned.
- Pimelate [periplasm] ⇌ Pimelate [cytosol]. pimelate transport via diffusion, reversible, periplasmatic, no gene assigned.
- ATP [cytosol] + H2O [cytosol] + phosphate [periplasm] → ADP [cytosol] + H+ [cytosol] + 2 phosphate [cytosol]. phosphate transport via ABC system, periplasmatic, no gene assigned.
- H+ [periplasm] + phosphate [periplasm] → H+ [cytosol] + phosphate [cytosol]. PIt6b irreversible, periplasmatic, no gene assigned.
- 3 Sodium [periplasm] + phosphate [periplasm] → 3 Sodium [cytosol] + phosphate [cytosol]. PIt7ir, periplasmatic, no gene assigned.
- phosphate [extracellular space] ⇌ phosphate [periplasm]. hydrogenphosphate diffusion extracellular to periplasm, no gene assigned.
- (R)-Pantothenate [extracellular space] ⇌ (R)-Pantothenate [periplasm]. (R)-Pantothenate diffusion extracellular to periplasm, no gene assigned.
- Sodium [periplasm] + (R)-Pantothenate [periplasm] → Sodium [cytosol] + (R)-Pantothenate [cytosol]. Pantothenate sodium symporter, periplasmatic, no gene assigned.
- H+ [cytosol] + Propionate [cytosol] ⇌ H+ [periplasm] + Propionate [periplasm]. Propionate transport via proton symport reversible, periplasmatic, no gene assigned.
- Propionate [extracellular space] ⇌ Propionate [periplasm]. propionate diffusion extracellular to periplasm, no gene assigned.
- Diphosphate [cytosol] → Diphosphate [periplasm]. Diphosphate exporter, periplasmatic, no gene assigned.
- Diphosphate [extracellular space] ⇌ Diphosphate [periplasm]. Diphosphate diffusion extracellular to periplasm, no gene assigned.
- Phenylpropanoate [extracellular space] ⇌ Phenylpropanoate [periplasm]. Phenylpropanoate diffusion extracellular to periplasm, no gene assigned.
- H+ [periplasm] + Phenylpropanoate [periplasm] ⇌ H+ [cytosol] + Phenylpropanoate [cytosol]. 3-phenylpropionate transport via proton symport, reversible, periplasmatic, no gene assigned.
- Probenecid Acyl Beta-D-Glucuronide [extracellular space] ⇌ Probenecid Acyl Beta-D-Glucuronide [periplasm]. Probenecid Acyl Beta-D-Glucuronide diffusion extracellular to periplasm, no gene assigned.
- H+ [periplasm] + Probenecid Acyl Beta-D-Glucuronide [periplasm] → H+ [cytosol] + Probenecid Acyl Beta-D-Glucuronide [cytosol]. Glucuronate transport in via proton symport Probenecid Acyl Beta-D-Glucuronide, periplasmatic, no gene assigned.
- Probenecid [cytosol] → Probenecid [periplasm]. beta-glucuronidase reaction product export Probenecid, periplasmatic, no gene assigned.
- Probenecid [extracellular space] ⇌ Probenecid [periplasm]. Probenecid diffusion extracellular to periplasm, no gene assigned.
- Prontosil Glucuronide [extracellular space] ⇌ Prontosil Glucuronide [periplasm]. Prontosil Glucuronide diffusion extracellular to periplasm, no gene assigned.
- H+ [periplasm] + Prontosil Glucuronide [periplasm] → H+ [cytosol] + Prontosil Glucuronide [cytosol]. Glucuronate transport in via proton symport Prontosil Glucuronide, periplasmatic, no gene assigned.
- Prontosil [cytosol] → Prontosil [periplasm]. beta-glucuronidase reaction product export Prontosil, periplasmatic, no gene assigned.
- Prontosil [extracellular space] ⇌ Prontosil [periplasm]. Prontosil diffusion extracellular to periplasm, no gene assigned.
- Propranolol Glucuronide [extracellular space] ⇌ Propranolol Glucuronide [periplasm]. Propranolol Glucuronide diffusion extracellular to periplasm, no gene assigned.
- H+ [periplasm] + Propranolol Glucuronide [periplasm] → H+ [cytosol] + Propranolol Glucuronide [cytosol]. Glucuronate transport in via proton symport Propranolol Glucuronide, periplasmatic, no gene assigned.
- Propranolol [cytosol] → Propranolol [periplasm]. beta-glucuronidase reaction product export Propranolol, periplasmatic, no gene assigned.
- Propranolol [extracellular space] ⇌ Propranolol [periplasm]. Propranolol diffusion extracellular to periplasm, no gene assigned.
- L-proline [extracellular space] ⇌ L-proline [periplasm]. L-proline diffusion extracellular to periplasm, no gene assigned.
- L-proline [periplasm] ⇌ L-proline [cytosol]. Transport of Proline via Pat4, periplasmatic, no gene assigned.
- ATP [cytosol] + H2O [cytosol] + L-proline [periplasm] → ADP [cytosol] + H+ [cytosol] + phosphate [cytosol] + L-proline [cytosol]. L-proline transport via ABC system, periplasmatic, no gene assigned.
- H+ [periplasm] + L-proline [periplasm] → H+ [cytosol] + L-proline [cytosol]. L proline transport in via proton symport, periplasmatic, no gene assigned.
- Sodium [periplasm] + L-proline [periplasm] → Sodium [cytosol] + L-proline [cytosol]. Na+/Proline-L Symporter, periplasmatic, no gene assigned.
- Paroxetine Mii Glucuronide [extracellular space] ⇌ Paroxetine Mii Glucuronide [periplasm]. Paroxetine Mii Glucuronide diffusion extracellular to periplasm, no gene assigned.
- H+ [periplasm] + Paroxetine Mii Glucuronide [periplasm] → H+ [cytosol] + Paroxetine Mii Glucuronide [cytosol]. Glucuronate transport in via proton symport Paroxetine Mii Glucuronide, periplasmatic, no gene assigned.
- Paroxetine Mii [cytosol] → Paroxetine Mii [periplasm]. beta-glucuronidase reaction product export Paroxetine Mii, periplasmatic, no gene assigned.
- Paroxetine Mii [extracellular space] ⇌ Paroxetine Mii [periplasm]. Paroxetine Mii diffusion extracellular to periplasm, no gene assigned.
- Paroxetine Mi Glucuronide [extracellular space] ⇌ Paroxetine Mi Glucuronide [periplasm]. Paroxetine Mi Glucuronide diffusion extracellular to periplasm, no gene assigned.
- H+ [periplasm] + Paroxetine Mi Glucuronide [periplasm] → H+ [cytosol] + Paroxetine Mi Glucuronide [cytosol]. Glucuronate transport in via proton symport Paroxetine Mi Glucuronide, periplasmatic, no gene assigned.
- Paroxetine Mi [cytosol] → Paroxetine Mi [periplasm]. beta-glucuronidase reaction product export Paroxetine Mi, periplasmatic, no gene assigned.
- Paroxetine Mi [extracellular space] ⇌ Paroxetine Mi [periplasm]. Paroxetine Mi diffusion extracellular to periplasm, no gene assigned.
- pitavastatin-glucuronide [extracellular space] ⇌ pitavastatin-glucuronide [periplasm]. pitavastatin-glucuronide diffusion extracellular to periplasm, no gene assigned.
- H+ [periplasm] + pitavastatin-glucuronide [periplasm] → H+ [cytosol] + pitavastatin-glucuronide [cytosol]. Glucuronate transport in via proton symport pitavastatin-glucuronide, periplasmatic, no gene assigned.
- pitavastatin [cytosol] → pitavastatin [periplasm]. beta-glucuronidase reaction product export pitavastatin, periplasmatic, no gene assigned.
- pitavastatin [extracellular space] ⇌ pitavastatin [periplasm]. pitavastatin diffusion extracellular to periplasm, no gene assigned.
- pravastatin glucuronide [extracellular space] ⇌ pravastatin glucuronide [periplasm]. pravastatin glucuronide diffusion extracellular to periplasm, no gene assigned.
- H+ [periplasm] + pravastatin glucuronide [periplasm] → H+ [cytosol] + pravastatin glucuronide [cytosol]. Glucuronate transport in via proton symport pravastatin glucuronide, periplasmatic, no gene assigned.
- pravastatin [cytosol] → pravastatin [periplasm]. beta-glucuronidase reaction product export pravastatin, periplasmatic, no gene assigned.
- pravastatin [extracellular space] ⇌ pravastatin [periplasm]. pravastatin diffusion extracellular to periplasm, no gene assigned.
- Pyridoxamine [extracellular space] ⇌ Pyridoxamine [periplasm]. Pyridoxamine diffusion extracellular to periplasm, no gene assigned.
- ATP [cytosol] + H2O [cytosol] + Pyridoxamine [periplasm] → ADP [cytosol] + H+ [cytosol] + phosphate [cytosol] + Pyridoxamine [cytosol]. Pyridoxamine transport via ECF transporter, periplasmatic, no gene assigned.
- Pyridoxine [extracellular space] ⇌ Pyridoxine [periplasm]. Pyridoxine diffusion extracellular to periplasm, no gene assigned.
- ATP [cytosol] + H2O [cytosol] + Pyridoxine [periplasm] → ADP [cytosol] + H+ [cytosol] + phosphate [cytosol] + Pyridoxine [cytosol]. Pyridoxine transport via ECF transporter, periplasmatic, no gene assigned.
- Pyridoxal [extracellular space] ⇌ Pyridoxal [periplasm]. Pyridoxal diffusion extracellular to periplasm, no gene assigned.
- ATP [cytosol] + H2O [cytosol] + Pyridoxal [periplasm] → ADP [cytosol] + H+ [cytosol] + phosphate [cytosol] + Pyridoxal [cytosol]. Pyridoxal transport via ECF transporter, periplasmatic, no gene assigned.
- Lactam N-Glucuronide Of R406 [extracellular space] ⇌ Lactam N-Glucuronide Of R406 [periplasm]. Lactam N-Glucuronide Of R406 diffusion extracellular to periplasm, no gene assigned.
- H+ [periplasm] + Lactam N-Glucuronide Of R406 [periplasm] → H+ [cytosol] + Lactam N-Glucuronide Of R406 [cytosol]. Glucuronate transport in via proton symport Lactam N-Glucuronide Of R406, periplasmatic, no gene assigned.
- R406 [cytosol] → R406 [periplasm]. beta-glucuronidase reaction product export R406, periplasmatic, no gene assigned.
- R406 [extracellular space] ⇌ R406 [periplasm]. R406 diffusion extracellular to periplasm, no gene assigned.
- Glucuronide R529 [extracellular space] ⇌ Glucuronide R529 [periplasm]. Glucuronide R529 diffusion extracellular to periplasm, no gene assigned.
- H+ [periplasm] + Glucuronide R529 [periplasm] → H+ [cytosol] + Glucuronide R529 [cytosol]. Glucuronate transport in via proton symport Glucuronide R529, periplasmatic, no gene assigned.
- R529 [cytosol] → R529 [periplasm]. beta-glucuronidase reaction product export R529, periplasmatic, no gene assigned.
- R529 [extracellular space] ⇌ R529 [periplasm]. R529 diffusion extracellular to periplasm, no gene assigned.
- R788 (Fostamatinib) [extracellular space] ⇌ R788 (Fostamatinib) [periplasm]. R788 (Fostamatinib) diffusion extracellular to periplasm, no gene assigned.
- regorafenib-N-ß-glucuronide [extracellular space] ⇌ regorafenib-N-ß-glucuronide [periplasm]. regorafenib-N-?î?Ö-glucuronide diffusion extracellular to periplasm, no gene assigned.
- H+ [periplasm] + regorafenib-N-ß-glucuronide [periplasm] → H+ [cytosol] + regorafenib-N-ß-glucuronide [cytosol]. Glucuronate transport in via proton symport regorafenib-glucuronide, periplasmatic, no gene assigned.
- Regorafenib [cytosol] → Regorafenib [periplasm]. beta-glucuronidase reaction product export regorafenib, periplasmatic, no gene assigned.
- Regorafenib [extracellular space] ⇌ Regorafenib [periplasm]. Regorafenib diffusion extracellular to periplasm, no gene assigned.
- Repaglinide Acyl-Beta-D-Glucuronide [extracellular space] ⇌ Repaglinide Acyl-Beta-D-Glucuronide [periplasm]. Repaglinide Acyl-Beta-D-Glucuronide diffusion extracellular to periplasm, no gene assigned.
- H+ [periplasm] + Repaglinide Acyl-Beta-D-Glucuronide [periplasm] → H+ [cytosol] + Repaglinide Acyl-Beta-D-Glucuronide [cytosol]. Glucuronate transport in via proton symport Repaglinide Acyl-Beta-D-Glucuronide, periplasmatic, no gene assigned.
- Repaglinide [cytosol] → Repaglinide [periplasm]. beta-glucuronidase reaction product export Repaglinide, periplasmatic, no gene assigned.
- Repaglinide [extracellular space] ⇌ Repaglinide [periplasm]. Repaglinide diffusion extracellular to periplasm, no gene assigned.
- Riboflavin [extracellular space] ⇌ Riboflavin [periplasm]. Riboflavin diffusion extracellular to periplasm, no gene assigned.
- H+ [periplasm] + Riboflavin [periplasm] ⇌ H+ [cytosol] + Riboflavin [cytosol]. riboflavin transport in via proton symport reversible, periplasmatic, no gene assigned.
- D-ribose [extracellular space] ⇌ D-ribose [periplasm]. D-ribose diffusion extracellular to periplasm, no gene assigned.
- ATP [cytosol] + H2O [cytosol] + D-ribose [periplasm] → ADP [cytosol] + H+ [cytosol] + phosphate [cytosol] + D-ribose [cytosol]. D-ribose transport via ABC system, periplasmatic (EC 3.6.3.17), no gene assigned.
- ATP [cytosol] + H2O [cytosol] + D-ribose [cytosol] → ADP [cytosol] + H+ [cytosol] + phosphate [cytosol] + D-ribose [periplasm]. D-ribose transport out via ABC system, periplasmatic, no gene assigned.
- L-Rhamnose [extracellular space] ⇌ L-Rhamnose [periplasm]. L-Rhamnose diffusion extracellular to periplasm, no gene assigned.
- H+ [periplasm] + L-Rhamnose [periplasm] ⇌ H+ [cytosol] + L-Rhamnose [cytosol]. L-rhamnose transport via proton symport, periplasmatic, no gene assigned.
- SKF 104557 Carbamyl Glucuronide [extracellular space] ⇌ SKF 104557 Carbamyl Glucuronide [periplasm]. SKF 104557 Carbamyl Glucuronide diffusion extracellular to periplasm, no gene assigned.
- H+ [periplasm] + SKF 104557 Carbamyl Glucuronide [periplasm] → H+ [cytosol] + SKF 104557 Carbamyl Glucuronide [cytosol]. Glucuronate transport in via proton symport SKF 104557 Carbamyl Glucuronide, periplasmatic, no gene assigned.
- SKF 104557 (N-Despropyl Ropinirole) [cytosol] → SKF 104557 (N-Despropyl Ropinirole) [periplasm]. beta-glucuronidase reaction product export SKF 104557  (N-Despropyl Ropinirole), periplasmatic, no gene assigned.
- SKF 104557 (N-Despropyl Ropinirole) [extracellular space] ⇌ SKF 104557 (N-Despropyl Ropinirole) [periplasm]. SKF 104557  (N-Despropyl Ropinirole) diffusion extracellular to periplasm, no gene assigned.
- SKF 96990 Glucuronide [extracellular space] ⇌ SKF 96990 Glucuronide [periplasm]. SKF 96990 Glucuronide diffusion extracellular to periplasm, no gene assigned.
- H+ [periplasm] + SKF 96990 Glucuronide [periplasm] → H+ [cytosol] + SKF 96990 Glucuronide [cytosol]. Glucuronate transport in via proton symport SKF 96990 Glucuronide, periplasmatic, no gene assigned.
- SKF 96990 [cytosol] → SKF 96990 [periplasm]. beta-glucuronidase reaction product export SKF 96990, periplasmatic, no gene assigned.
- SKF 96990 [extracellular space] ⇌ SKF 96990 [periplasm]. SKF 96990 diffusion extracellular to periplasm, no gene assigned.
- SKF 89124 Glucuronide [extracellular space] ⇌ SKF 89124 Glucuronide [periplasm]. SKF 89124 Glucuronide diffusion extracellular to periplasm, no gene assigned.
- H+ [periplasm] + SKF 89124 Glucuronide [periplasm] → H+ [cytosol] + SKF 89124 Glucuronide [cytosol]. Glucuronate transport in via proton symport SKF 89124 Glucuronide, periplasmatic, no gene assigned.
- Hydroxy Ropinirole [cytosol] → Hydroxy Ropinirole [periplasm]. beta-glucuronidase reaction product export Hydroxy Ropinirole, periplasmatic, no gene assigned.
- Hydroxy Ropinirole [extracellular space] ⇌ Hydroxy Ropinirole [periplasm]. Hydroxy Ropinirole diffusion extracellular to periplasm, no gene assigned.
- rosuvastatin-glucuronide [extracellular space] ⇌ rosuvastatin-glucuronide [periplasm]. rosuvastatin-glucuronide diffusion extracellular to periplasm, no gene assigned.
- H+ [periplasm] + rosuvastatin-glucuronide [periplasm] → H+ [cytosol] + rosuvastatin-glucuronide [cytosol]. Glucuronate transport in via proton symport rosuvastatin-glucuronide, periplasmatic, no gene assigned.
- rosuvastatin [cytosol] → rosuvastatin [periplasm]. beta-glucuronidase reaction product export rosuvastatin, periplasmatic, no gene assigned.
- rosuvastatin [extracellular space] ⇌ rosuvastatin [periplasm]. rosuvastatin diffusion extracellular to periplasm, no gene assigned.
- R-6-Hydroxywarfarin Glucuronate [extracellular space] ⇌ R-6-Hydroxywarfarin Glucuronate [periplasm]. R-6-Hydroxywarfarin Glucuronate diffusion extracellular to periplasm, no gene assigned.
- R-6-Hydroxywarfarin Glucuronate [periplasm] + H+ [periplasm] → R-6-Hydroxywarfarin Glucuronate [cytosol] + H+ [cytosol]. Glucuronate transport in via proton symport R-6-Hydroxywarfarin Glucuronate, periplasmatic, no gene assigned.
- R-6-Hydroxywarfarin [cytosol] → R-6-Hydroxywarfarin [periplasm]. beta-glucuronidase reaction product export R-6-Hydroxywarfarin, periplasmatic, no gene assigned.
- R-6-Hydroxywarfarin [extracellular space] ⇌ R-6-Hydroxywarfarin [periplasm]. R-6-Hydroxywarfarin diffusion extracellular to periplasm, no gene assigned.
- R-7-Hydroxy Warfarin Glucuronate [extracellular space] ⇌ R-7-Hydroxy Warfarin Glucuronate [periplasm]. R-7-Hydroxy Warfarin Glucuronate diffusion extracellular to periplasm, no gene assigned.
- R-7-Hydroxy Warfarin Glucuronate [periplasm] + H+ [periplasm] → R-7-Hydroxy Warfarin Glucuronate [cytosol] + H+ [cytosol]. Glucuronate transport in via proton symport R-7-Hydroxy Warfarin Glucuronate, periplasmatic, no gene assigned.
- R-7-Hydroxywarfarin [cytosol] → R-7-Hydroxywarfarin [periplasm]. beta-glucuronidase reaction product export R-7-Hydroxywarfarin, periplasmatic, no gene assigned.
- R-7-Hydroxywarfarin [extracellular space] ⇌ R-7-Hydroxywarfarin [periplasm]. R-7-Hydroxywarfarin diffusion extracellular to periplasm, no gene assigned.
- R-8-Hydroxywarfarin Glucuronate [extracellular space] ⇌ R-8-Hydroxywarfarin Glucuronate [periplasm]. R-8-Hydroxywarfarin Glucuronate diffusion extracellular to periplasm, no gene assigned.
- R-8-Hydroxywarfarin Glucuronate [periplasm] + H+ [periplasm] → R-8-Hydroxywarfarin Glucuronate [cytosol] + H+ [cytosol]. Glucuronate transport in via proton symport R-8-Hydroxywarfarin Glucuronate, periplasmatic, no gene assigned.
- R-8-Hydroxywarfarin [cytosol] → R-8-Hydroxywarfarin [periplasm]. beta-glucuronidase reaction product export R-8-Hydroxywarfarin, periplasmatic, no gene assigned.
- R-8-Hydroxywarfarin [extracellular space] ⇌ R-8-Hydroxywarfarin [periplasm]. R-8-Hydroxywarfarin diffusion extracellular to periplasm, no gene assigned.
- Salicin [extracellular space] ⇌ Salicin [periplasm]. Salicin diffusion extracellular to periplasm, no gene assigned.
- Phosphoenolpyruvate [cytosol] + Salicin [periplasm] → Pyruvate [cytosol] + Salicin 6-phosphate [cytosol]. salicin transport via PEP:Pyr PTS, periplasmatic, no gene assigned.
- D-glucitol [extracellular space] ⇌ D-glucitol [periplasm]. D-glucitol diffusion extracellular to periplasm, no gene assigned.
- Phosphoenolpyruvate [cytosol] + D-glucitol [periplasm] → Pyruvate [cytosol] + D-Sorbitol 6-phosphate [cytosol]. D sorbitol transport via PEPPyr PTS, periplasmatic, no gene assigned.
- Sb-611855 (Intermediate Of M3) [cytosol] → Sb-611855 (Intermediate Of M3) [periplasm]. beta-glucuronidase reaction product export Sb-611855 (Intermediate Of M3), periplasmatic, no gene assigned.
- Sb-611855 (Intermediate Of M3) [extracellular space] ⇌ Sb-611855 (Intermediate Of M3) [periplasm]. Sb-611855 (Intermediate Of M3) diffusion extracellular to periplasm, no gene assigned.
- Sb_Y (Intermediate Of M4) [cytosol] → Sb_Y (Intermediate Of M4) [periplasm]. beta-glucuronidase reaction product export Sb_Y (Intermediate Of M4), periplasmatic, no gene assigned.
- Sb_Y (Intermediate Of M4) [extracellular space] ⇌ Sb_Y (Intermediate Of M4) [periplasm]. Sb_Y (Intermediate Of M4) diffusion extracellular to periplasm, no gene assigned.
- SCH 488128 [extracellular space] ⇌ SCH 488128 [periplasm]. SCH 488128 diffusion extracellular to periplasm, no gene assigned.
- H+ [periplasm] + SCH 488128 [periplasm] → H+ [cytosol] + SCH 488128 [cytosol]. Glucuronate transport in via proton symport SCH 488128, periplasmatic, no gene assigned.
- SCH 57871 Glucuronide [extracellular space] ⇌ SCH 57871 Glucuronide [periplasm]. SCH 57871 Glucuronide diffusion extracellular to periplasm, no gene assigned.
- H+ [periplasm] + SCH 57871 Glucuronide [periplasm] → H+ [cytosol] + SCH 57871 Glucuronide [cytosol]. Glucuronate transport in via proton symport SCH 57871 Glucuronide, periplasmatic, no gene assigned.